Nucleotides and nucleic acids in an organism or community that the file does not name
Subsystem of 867 (emmaatlls/git_repository_emma), a genome-scale metabolic model of an organism or community that the file does not name. It holds 5 reactions and 5 genes.
The model file names no subsystems; reactions are grouped by the subsystem or pathway that their identifiers have in BiGG, VMH, KEGG or MetaCyc, so a group may be only a fragment of its pathway.

- Guanosine 3 phosphate + H2O ⇌ Guanosine + Phosphate in the cytosol. 3  nucleotidase  guanosine 3  phosphate (EC 3.1.3.6), encoded by NKCLLO_04219.
- ATP + Deoxycytidine → ADP + DCMP + H+ in the cytosol. Deoxycytidine kinase (EC 2.7.1.145, 2.7.1.213, 2.7.1.74), encoded by NKCLLO_01912 or NKCLLO_03445.
- ATP + Deoxyinosine → ADP + DIMP C10H12N4O7P + H+ in the cytosol. Deoxyinosine kinase, encoded by NKCLLO_03659.
- ATP + 2-(Formamido)-N1-(5-phospho-D-ribosyl)acetamidine → ADP + 5-amino-1-(5-phospho-D-ribosyl)imidazole + H+ + Phosphate in the cytosol. Phosphoribosylaminoimidazole synthetase (EC 6.3.3.1), encoded by NKCLLO_04557.
- 2 H2O + O2 + Urate → Allantoin + CO2 + Hydrogen peroxide in the cytosol. Uricase (EC 1.7.3.3), no gene assigned.